Aminobenzoate degradation in Bacillus cereus VD118
Subsystem of AGORA2 Bacillus cereus VD118, a genome-scale metabolic model of Bacillus cereus VD118, version 2.01. It holds 6 reactions and 18 genes.

1. 4 hydroxybenzoate carboxy lyase phenol forming
   4-hydroxybenzoate + H+ ⇌ CO2 + Phenol  (cytosol)
   Genes: WP_002160430.1 or IIQ_RS22760

2. Aryl dialkyl phosphate hydrolase
   Aryl dialkyl phosphate + H2O ⇌ Dialkyl phosphate + H+ + Phenol  (cytosol)
   Genes: WP_016104250.1 or IIQ_RS07605

3. 4-Nitrophenyl phosphate phosphohydrolase, EC 3.1.3.1, 3.1.3.2, 3.1.3.41
   4-nitrophenyl phosphate(2-) + H2O → H+ + phosphate + 4-Hydroxynitrobenzene, p-Nitrophenol  (cytosol)
   Genes: WP_016106191.1 or WP_016105498.1 or IIQ_RS22790 or WP_002203339.1 or WP_016103844.1 or WP_016106555.1 or WP_016103451.1 or IIQ_RS16750 or WP_016104621.1 or WP_016105102.1 or WP_016106471.1

4. Acylamide aminohydrolase, EC 3.5.1.4
   Benzamide + H2O → benzoate + Ammonium  (cytosol)
   Genes: IIQ_RS21260

5. Digallate acylhydrolase
   Digallate + H2O ⇌ 2 Gallate + H+  (cytosol)
   Genes: WP_016105449.1

6. mandelamide hydrolase
   H2O + (R)-Mandelamide ⇌ Ammonium + (R)-Mandelate  (cytosol)
   Genes: WP_002161539.1

Genes: WP_002160430.1, IIQ_RS22760, WP_016106191.1, WP_016105498.1, IIQ_RS22790, WP_002203339.1, WP_016103844.1, WP_016106555.1, WP_016103451.1, IIQ_RS16750, WP_016104621.1, WP_016105102.1, WP_016106471.1, WP_016104250.1, IIQ_RS07605, IIQ_RS21260, WP_016105449.1, WP_002161539.1